One subsystem of Microcystis_aeruginosa_PCC_9807_net_KBase_model (jackmeersman/ComputationalBiologyResearch), a genome-scale metabolic model of Microcystis aeruginosa PCC 9807: 83 reactions and 98 genes.
The model file names no subsystems; reactions are grouped by the subsystem or pathway that their identifiers have in BiGG, VMH, KEGG or MetaCyc, so a group may be only a fragment of its pathway.

1. hydrogenase (ubiquinone-8: 2 protons), EC 1.18.99.1
   2 H+ [cytosol_0] + H2 [cytosol_0] + Ubiquinone-8 [cytosol_0] -> 2 H+ [extracellular_0] + Ubiquinol-8 [cytosol_0]
   Genes: kb|g.24954.CDS.2481

2. Lead (Pb+2) ABC transporter
   H2O [cytosol_0] + ATP [cytosol_0] + Pb [cytosol_0] -> ADP [cytosol_0] + Phosphate [cytosol_0] + H+ [cytosol_0] + Pb [extracellular_0]
   Genes: kb|g.24954.CDS.1479 or kb|g.24954.CDS.211 or kb|g.24954.CDS.696 or kb|g.24954.CDS.3790

3. oligopeptide transporting ATPase, EC 3.6.3.23, 3.A.1.5.-
   H2O [cytosol_0] + ATP [cytosol_0] + L-alanylglycine [extracellular_0] -> ADP [cytosol_0] + Phosphate [cytosol_0] + H+ [cytosol_0] + L-alanylglycine [cytosol_0]
   Genes: ((kb|g.24954.CDS.1354 or kb|g.24954.CDS.3442 or kb|g.24954.CDS.2329)) or ((kb|g.24954.CDS.2718 or kb|g.24954.CDS.1638))

4. Dipeptide transport via ABC system (ala-thr), EC 3.A.1.5.-
   H2O [cytosol_0] + ATP [cytosol_0] + ala-L-Thr-L [extracellular_0] -> ADP [cytosol_0] + Phosphate [cytosol_0] + H+ [cytosol_0] + ala-L-Thr-L [cytosol_0]
   Genes: ((kb|g.24954.CDS.1354 or kb|g.24954.CDS.2329 or kb|g.24954.CDS.3442)) or ((kb|g.24954.CDS.1638 or kb|g.24954.CDS.2718))

5. Dipeptide transport via ABC system (ala-glu), EC 3.A.1.5.-
   H2O [cytosol_0] + ATP [cytosol_0] + ala-L-glu-L [extracellular_0] -> ADP [cytosol_0] + Phosphate [cytosol_0] + H+ [cytosol_0] + ala-L-glu-L [cytosol_0]
   Genes: ((kb|g.24954.CDS.1354 or kb|g.24954.CDS.3442 or kb|g.24954.CDS.2329)) or ((kb|g.24954.CDS.1638 or kb|g.24954.CDS.2718))

6. Cadmium translocating P type ATPase, EC 3.6.3.3, 3.6.3.46, 3.A.3.-.-
   H2O [cytosol_0] + ATP [cytosol_0] + Cd2+ [cytosol_0] -> ADP [cytosol_0] + Phosphate [cytosol_0] + H+ [cytosol_0] + Cd2+ [extracellular_0]
   Genes: kb|g.24954.CDS.3790 or kb|g.24954.CDS.696 or kb|g.24954.CDS.211 or kb|g.24954.CDS.1479

7. H2Ot5
   H2O [cytosol_0] -> H2O [extracellular_0]
   Genes: unknown gene

8. calcium transport in/out via proton antiporter, EC 2.A.19.-.-
   Ca2+ [cytosol_0] + H+ [extracellular_0] <-> Ca2+ [extracellular_0] + H+ [cytosol_0]
   Genes: kb|g.24954.CDS.4428

9. NAD(P) transhydrogenase, EC 1.6.1.1
   NADH [cytosol_0] + NADP [cytosol_0] + 2 H+ [extracellular_0] <-> NAD [cytosol_0] + NADPH [cytosol_0] + 2 H+ [cytosol_0]
   Genes: (kb|g.24954.CDS.5450) and (kb|g.24954.CDS.5245 or kb|g.24954.CDS.5081)

10. nonpolar amino acid transporting ATPase, EC 3.6.3.22
   H2O [cytosol_0] + ATP [cytosol_0] + L-Leucine [extracellular_0] -> ADP [cytosol_0] + Phosphate [cytosol_0] + H+ [cytosol_0] + L-Leucine [cytosol_0]
   Genes: ((kb|g.24954.CDS.252 or kb|g.24954.CDS.3105)) or ((kb|g.24954.CDS.2945 or kb|g.24954.CDS.4631)) or ((kb|g.24954.CDS.3285 or kb|g.24954.CDS.197)) or ((kb|g.24954.CDS.5399 or kb|g.24954.CDS.77)) or ((kb|g.24954.CDS.432 or kb|g.24954.CDS.4618))

11. oligopeptide transporting ATPase, EC 3.6.3.23, 3.A.1.5.-
   H2O [cytosol_0] + ATP [cytosol_0] + Cys-Gly [extracellular_0] -> ADP [cytosol_0] + Phosphate [cytosol_0] + H+ [cytosol_0] + Cys-Gly [cytosol_0]
   Genes: ((kb|g.24954.CDS.3442 or kb|g.24954.CDS.2329 or kb|g.24954.CDS.1354)) or ((kb|g.24954.CDS.2718 or kb|g.24954.CDS.1638))

12. Ammonia transport via diffusion
   NH3 [extracellular_0] <-> NH3 [cytosol_0]
   Genes: kb|g.24954.CDS.4210

13. hexanesulfonate transport via ABC system
   H2O [cytosol_0] + ATP [cytosol_0] + hexanesulfonate [extracellular_0] -> ADP [cytosol_0] + Phosphate [cytosol_0] + H+ [cytosol_0] + hexanesulfonate [cytosol_0]
   Genes: kb|g.24954.CDS.5291

14. iron (II) transport via ABC system
   H2O [cytosol_0] + ATP [cytosol_0] + Fe2+ [extracellular_0] -> ADP [cytosol_0] + Phosphate [cytosol_0] + H+ [cytosol_0] + Fe2+ [cytosol_0]
   Genes: kb|g.24954.CDS.1085

15. oligopeptide transporting ATPase, EC 3.6.3.23, 3.A.1.5.-
   H2O [cytosol_0] + ATP [cytosol_0] + Gly-Met [extracellular_0] -> ADP [cytosol_0] + Phosphate [cytosol_0] + H+ [cytosol_0] + Gly-Met [cytosol_0]
   Genes: ((kb|g.24954.CDS.3442 or kb|g.24954.CDS.2329 or kb|g.24954.CDS.1354)) or ((kb|g.24954.CDS.1638 or kb|g.24954.CDS.2718))

16. phosphate transporting ATPase, EC 3.6.3.27, 3.A.1.7.-, 7.3.2.1
   H2O [cytosol_0] + ATP [cytosol_0] + Phosphate [extracellular_0] <-> ADP [cytosol_0] + 2 Phosphate [cytosol_0] + H+ [cytosol_0]
   Genes: (kb|g.24954.CDS.4611 or kb|g.24954.CDS.4927 or kb|g.24954.CDS.1421 or kb|g.24954.CDS.4621 or kb|g.24954.CDS.5277) and (kb|g.24954.CDS.4010 or kb|g.24954.CDS.781 or kb|g.24954.CDS.5028) and (kb|g.24954.CDS.4429 or kb|g.24954.CDS.4691 or kb|g.24954.CDS.402 or kb|g.24954.CDS.4593) and (kb|g.24954.CDS.4400 or kb|g.24954.CDS.5067 or kb|g.24954.CDS.198)

17. cytochrome oxidase bo3 (ubiquinol-8: 2.5 protons)
   0.5 O2 [cytosol_0] + 2.5 H+ [cytosol_0] + Ubiquinol-8 [cytosol_0] -> H2O [cytosol_0] + 2.5 H+ [extracellular_0] + Ubiquinone-8 [cytosol_0]
   Genes: ((kb|g.24954.CDS.2481) and (kb|g.24954.CDS.2343)) or ((kb|g.24954.CDS.1808))

18. zinc transport via ABC system, EC 3.A.1.15.-, 7.2.2.s
   H2O [cytosol_0] + ATP [cytosol_0] + Zn2+ [extracellular_0] -> ADP [cytosol_0] + Phosphate [cytosol_0] + Zn2+ [cytosol_0] + H+ [cytosol_0]
   Genes: (kb|g.24954.CDS.4272) and (kb|g.24954.CDS.4121) and (kb|g.24954.CDS.448)

19. oligopeptide transporting ATPase, EC 3.6.3.23, 3.A.1.5.-
   H2O [cytosol_0] + ATP [cytosol_0] + ala-L-asp-L [extracellular_0] -> ADP [cytosol_0] + Phosphate [cytosol_0] + H+ [cytosol_0] + ala-L-asp-L [cytosol_0]
   Genes: ((kb|g.24954.CDS.2329 or kb|g.24954.CDS.3442 or kb|g.24954.CDS.1354)) or ((kb|g.24954.CDS.1638 or kb|g.24954.CDS.2718))

20. NADH dehydrogenase (demethylmenaquinone-8 & 2.8 protons), EC 1.6.5.3
   NADH [cytosol_0] + 3.8 H+ [cytosol_0] + 2-Demethylmenaquinone 8 [cytosol_0] <-> NAD [cytosol_0] + 2.8 H+ [extracellular_0] + 2-Demethylmenaquinol 8 [cytosol_0]
   Genes: (kb|g.24954.CDS.1789) and (kb|g.24954.CDS.2480 or kb|g.24954.CDS.3702) and (kb|g.24954.CDS.2341) and (kb|g.24954.CDS.3109) and (kb|g.24954.CDS.4616 or kb|g.24954.CDS.4056 or kb|g.24954.CDS.4132)

21. ethanesulfonate transport via ABC system
   H2O [cytosol_0] + ATP [cytosol_0] + ethanesulfonate [extracellular_0] -> ADP [cytosol_0] + Phosphate [cytosol_0] + H+ [cytosol_0] + ethanesulfonate [cytosol_0]
   Genes: kb|g.24954.CDS.5291

22. ATP phosphohydrolase taurine importing, EC 3.6.3.36, 3.A.1.17.-
   H2O [cytosol_0] + ATP [cytosol_0] + Taurine [extracellular_0] -> ADP [cytosol_0] + Phosphate [cytosol_0] + H+ [cytosol_0] + Taurine [cytosol_0]
   Genes: ((kb|g.24954.CDS.5291)) or ((kb|g.24954.CDS.2973)) or ((kb|g.24954.CDS.2840)) or ((kb|g.24954.CDS.2260))

23. Gly-Phe ABC transporters, EC 3.A.1.5.-
   H2O [cytosol_0] + ATP [cytosol_0] + Gly-Phe [extracellular_0] -> ADP [cytosol_0] + Phosphate [cytosol_0] + H+ [cytosol_0] + Gly-Phe [cytosol_0]
   Genes: ((kb|g.24954.CDS.1354 or kb|g.24954.CDS.3442 or kb|g.24954.CDS.2329)) or ((kb|g.24954.CDS.2718 or kb|g.24954.CDS.1638))

24. spermidine transport via ABC system, EC 3.6.3.31
   H2O [cytosol_0] + ATP [cytosol_0] + Spermidine [extracellular_0] -> ADP [cytosol_0] + Phosphate [cytosol_0] + H+ [cytosol_0] + Spermidine [cytosol_0]
   Genes: kb|g.24954.CDS.2743

25. Gly-Cys ABC transporters, EC 3.A.1.5.-
   H2O [cytosol_0] + ATP [cytosol_0] + Gly-Cys [extracellular_0] -> ADP [cytosol_0] + Phosphate [cytosol_0] + H+ [cytosol_0] + Gly-Cys [cytosol_0]
   Genes: ((kb|g.24954.CDS.1354 or kb|g.24954.CDS.2329 or kb|g.24954.CDS.3442)) or ((kb|g.24954.CDS.1638 or kb|g.24954.CDS.2718))

26. putrescine transport via ABC system, EC 3.6.3.31
   H2O [cytosol_0] + ATP [cytosol_0] + Putrescine [extracellular_0] -> ADP [cytosol_0] + Phosphate [cytosol_0] + H+ [cytosol_0] + Putrescine [cytosol_0]
   Genes: kb|g.24954.CDS.2743

27. NADH dehydrogenase (ubiquinone-8 & 3.5 protons), EC 1.6.5.3
   NADH [cytosol_0] + 4.5 H+ [cytosol_0] + Ubiquinone-8 [cytosol_0] <-> NAD [cytosol_0] + 3.5 H+ [extracellular_0] + Ubiquinol-8 [cytosol_0]
   Genes: (kb|g.24954.CDS.1789) and (kb|g.24954.CDS.3109) and (kb|g.24954.CDS.4616 or kb|g.24954.CDS.4056 or kb|g.24954.CDS.4132) and (kb|g.24954.CDS.2480 or kb|g.24954.CDS.3702) and (kb|g.24954.CDS.2341)

28. oligopeptide transporting ATPase, EC 3.6.3.23, 3.A.1.5.-
   H2O [cytosol_0] + ATP [cytosol_0] + Gly-Gln [extracellular_0] -> ADP [cytosol_0] + Phosphate [cytosol_0] + H+ [cytosol_0] + Gly-Gln [cytosol_0]
   Genes: ((kb|g.24954.CDS.2329 or kb|g.24954.CDS.3442 or kb|g.24954.CDS.1354)) or ((kb|g.24954.CDS.2718 or kb|g.24954.CDS.1638))

29. K importing ATPase, EC 3.6.3.10, 3.6.3.12, 7.2.2.d
   H2O [cytosol_0] + ATP [cytosol_0] + K+ [extracellular_0] -> ADP [cytosol_0] + Phosphate [cytosol_0] + H+ [cytosol_0] + K+ [cytosol_0]
   Genes: ((kb|g.24954.CDS.320)) or ((kb|g.24954.CDS.84)) or ((kb|g.24954.CDS.144))

30. L-lactate reversible transport via proton symport
   H+ [extracellular_0] + L-Lactate [extracellular_0] <-> H+ [cytosol_0] + L-Lactate [cytosol_0]
   Genes: kb|g.24954.CDS.3499

31. Arsenate transporter
   Arsenate [cytosol_0] -> Arsenate [extracellular_0]
   Genes: kb|g.24954.CDS.349

32. Isethionate transport via ABC system
   H2O [cytosol_0] + ATP [cytosol_0] + Isethionate [extracellular_0] -> ADP [cytosol_0] + Phosphate [cytosol_0] + H+ [cytosol_0] + Isethionate [cytosol_0]
   Genes: kb|g.24954.CDS.5291

33. butanesulfonate transport via ABC system
   H2O [cytosol_0] + ATP [cytosol_0] + butanesulfonate [extracellular_0] -> ADP [cytosol_0] + Phosphate [cytosol_0] + H+ [cytosol_0] + butanesulfonate [cytosol_0]
   Genes: kb|g.24954.CDS.5291

34. Glycine betaine transport via ABC system, EC 3.A.1.12.-
   H2O [cytosol_0] + ATP [cytosol_0] + BET [extracellular_0] -> ADP [cytosol_0] + Phosphate [cytosol_0] + H+ [cytosol_0] + BET [cytosol_0]
   Genes: kb|g.24954.CDS.4846

35. Gly-Try ABC transporters, EC 3.A.1.5.-
   H2O [cytosol_0] + ATP [cytosol_0] + Gly-Tyr [extracellular_0] -> ADP [cytosol_0] + Phosphate [cytosol_0] + H+ [cytosol_0] + Gly-Tyr [cytosol_0]
   Genes: ((kb|g.24954.CDS.1354 or kb|g.24954.CDS.3442 or kb|g.24954.CDS.2329)) or ((kb|g.24954.CDS.2718 or kb|g.24954.CDS.1638))

36. sulfate transporting ATPase, EC 3.6.3.25
   H2O [cytosol_0] + ATP [cytosol_0] + Sulfate [extracellular_0] -> ADP [cytosol_0] + Phosphate [cytosol_0] + Sulfate [cytosol_0] + H+ [cytosol_0]
   Genes: (kb|g.24954.CDS.3110) and (kb|g.24954.CDS.1282 or kb|g.24954.CDS.3765 or kb|g.24954.CDS.5454) and (kb|g.24954.CDS.3157) and (kb|g.24954.CDS.1120 or kb|g.24954.CDS.3463)

37. sulfate transport in via proton symport, EC 2.A.53.-.-
   Sulfate [extracellular_0] + H+ [extracellular_0] <-> Sulfate [cytosol_0] + H+ [cytosol_0]
   Genes: kb|g.24954.CDS.5381

38. ATP phosphohydrolase ferric ion transporting, EC 3.6.3.30, 7.2.2.e
   H2O [cytosol_0] + ATP [cytosol_0] + fe3 [extracellular_0] -> ADP [cytosol_0] + Phosphate [cytosol_0] + H+ [cytosol_0] + fe3 [cytosol_0]
   Genes: unknown gene

39. Proton sodium antiport
   H+ [cytosol_0] + Na+ [extracellular_0] <-> H+ [extracellular_0] + Na+ [cytosol_0]
   Genes: ((kb|g.24954.CDS.1657 or kb|g.24954.CDS.5336 or kb|g.24954.CDS.5363 or kb|g.24954.CDS.3474 or kb|g.24954.CDS.4895)) or ((kb|g.24954.CDS.1657 or kb|g.24954.CDS.5363 or kb|g.24954.CDS.5336 or kb|g.24954.CDS.4895 or kb|g.24954.CDS.3474))

40. nonpolar amino acid transporting ATPase, EC 3.6.3.22
   H2O [cytosol_0] + ATP [cytosol_0] + L-Proline [extracellular_0] -> ADP [cytosol_0] + Phosphate [cytosol_0] + H+ [cytosol_0] + L-Proline [cytosol_0]
   Genes: kb|g.24954.CDS.4846

41. cobalt transport in/out via permease (no H+)
   Co2+ [cytosol_0] <-> Co2+ [extracellular_0]
   Genes: kb|g.24954.CDS.1244 or kb|g.24954.CDS.3257

42. Nitrate reductase (Ubiquinol-8), EC 1.7.99.4
   2 H+ [cytosol_0] + Nitrate [cytosol_0] + Ubiquinol-8 [cytosol_0] -> H2O [cytosol_0] + 2 H+ [extracellular_0] + Nitrite [cytosol_0] + Ubiquinone-8 [cytosol_0]
   Genes: kb|g.24954.CDS.2507

43. Nitrate reductase (Menaquinol-8)
   2 H+ [cytosol_0] + Nitrate [cytosol_0] + Menaquinol 8 [cytosol_0] <-> H2O [cytosol_0] + 2 H+ [extracellular_0] + Nitrite [cytosol_0] + Menaquinone 8 [cytosol_0]
   Genes: kb|g.24954.CDS.2507

44. NADH dehydrogenase (menaquinone-8 & 2 protons), EC 1.6.5.3
   NADH [cytosol_0] + 3 H+ [cytosol_0] + Menaquinone 8 [cytosol_0] -> NAD [cytosol_0] + 2 H+ [extracellular_0] + Menaquinol 8 [cytosol_0]
   Genes: (kb|g.24954.CDS.1789) and (kb|g.24954.CDS.3109) and (kb|g.24954.CDS.4616 or kb|g.24954.CDS.4056 or kb|g.24954.CDS.4132) and (kb|g.24954.CDS.3702 or kb|g.24954.CDS.2480) and (kb|g.24954.CDS.2341)

45. cytochrome oxidase bd (menaquinol-8: 2 protons)
   0.5 O2 [cytosol_0] + 2 H+ [cytosol_0] + Menaquinol 8 [cytosol_0] -> H2O [cytosol_0] + 2 H+ [extracellular_0] + Menaquinone 8 [cytosol_0]
   Genes: ((kb|g.24954.CDS.2481)) or ((kb|g.24954.CDS.2343)) or ((kb|g.24954.CDS.1808))

46. chlorideion transport out via diffusion
   Cl- [cytosol_0] <-> Cl- [extracellular_0]
   Genes: kb|g.24954.CDS.1508 or kb|g.24954.CDS.3673

47. Mercury (Hg+2) ABC transporter
   H2O [cytosol_0] + ATP [cytosol_0] + Hg2+ [cytosol_0] -> ADP [cytosol_0] + Phosphate [cytosol_0] + H+ [cytosol_0] + Hg2+ [extracellular_0]
   Genes: kb|g.24954.CDS.696 or kb|g.24954.CDS.211 or kb|g.24954.CDS.1479 or kb|g.24954.CDS.3790

48. oligopeptide transporting ATPase, EC 3.6.3.23, 3.A.1.5.-
   H2O [cytosol_0] + ATP [cytosol_0] + Ala-Leu [extracellular_0] -> ADP [cytosol_0] + Phosphate [cytosol_0] + H+ [cytosol_0] + Ala-Leu [cytosol_0]
   Genes: ((kb|g.24954.CDS.1354 or kb|g.24954.CDS.2329 or kb|g.24954.CDS.3442)) or ((kb|g.24954.CDS.2718 or kb|g.24954.CDS.1638))

49. cysteate transport via ABC system
   H2O [cytosol_0] + ATP [cytosol_0] + L-Cysteate [extracellular_0] -> ADP [cytosol_0] + Phosphate [cytosol_0] + H+ [cytosol_0] + L-Cysteate [cytosol_0]
   Genes: kb|g.24954.CDS.5291

50. oligopeptide transporting ATPase, EC 3.6.3.23
   H2O [cytosol_0] + ATP [cytosol_0] + gly-asp-L [extracellular_0] -> ADP [cytosol_0] + Phosphate [cytosol_0] + H+ [cytosol_0] + gly-asp-L [cytosol_0]
   Genes: ((kb|g.24954.CDS.2329 or kb|g.24954.CDS.3442 or kb|g.24954.CDS.1354)) or ((kb|g.24954.CDS.1638 or kb|g.24954.CDS.2718))

51. D glucose transport via PEP Pyr PTS
   D-Glucose [extracellular_0] + Phosphoenolpyruvate [cytosol_0] <-> Pyruvate [cytosol_0] + D-glucose-6-phosphate [cytosol_0]
   Genes: ((kb|g.24954.CDS.3233)) or ((kb|g.24954.CDS.3233))

52. Fe(III)dicitrate-ABC transport, EC 3.6.3.34, 7.2.2.r
   H2O [cytosol_0] + ATP [cytosol_0] + Fe(III)dicitrate [extracellular_0] -> ADP [cytosol_0] + Phosphate [cytosol_0] + H+ [cytosol_0] + Fe(III)dicitrate [cytosol_0]
   Genes: kb|g.24954.CDS.3478

53. MOPS transport via ABC system
   H2O [cytosol_0] + ATP [cytosol_0] + MOPS [extracellular_0] -> ADP [cytosol_0] + Phosphate [cytosol_0] + H+ [cytosol_0] + MOPS [cytosol_0]
   Genes: kb|g.24954.CDS.5291

54. sulfoacetate transport via ABC system
   H2O [cytosol_0] + ATP [cytosol_0] + Sulfoacetate [extracellular_0] -> ADP [cytosol_0] + Phosphate [cytosol_0] + H+ [cytosol_0] + Sulfoacetate [cytosol_0]
   Genes: kb|g.24954.CDS.5291

55. Dipeptide transport via ABC system (gly-pro-L), EC 3.A.1.5.-
   H2O [cytosol_0] + ATP [cytosol_0] + gly-pro-L [extracellular_0] -> ADP [cytosol_0] + Phosphate [cytosol_0] + H+ [cytosol_0] + gly-pro-L [cytosol_0]
   Genes: ((kb|g.24954.CDS.3442 or kb|g.24954.CDS.2329 or kb|g.24954.CDS.1354)) or ((kb|g.24954.CDS.1638 or kb|g.24954.CDS.2718))

56. cytochrome-c oxidase (H+/e- = 2), EC 1.9.3.1
   0.5 O2 [cytosol_0] + 6 H+ [cytosol_0] + 2 Cytochrome c2+ [cytosol_0] <-> H2O [cytosol_0] + 4 H+ [extracellular_0] + 2 Cytochrome c3+ [cytosol_0]
   Genes: (kb|g.24954.CDS.3269) and (kb|g.24954.CDS.3369) and (kb|g.24954.CDS.3024)

57. thiosulfate transport via ABC system, EC 3.6.3.25, 7.3.2.d
   H2O [cytosol_0] + ATP [cytosol_0] + H2S2O3 [extracellular_0] -> ADP [cytosol_0] + Phosphate [cytosol_0] + H+ [cytosol_0] + H2S2O3 [cytosol_0]
   Genes: ((kb|g.24954.CDS.1282 or kb|g.24954.CDS.5454 or kb|g.24954.CDS.3765)) or ((kb|g.24954.CDS.3463 or kb|g.24954.CDS.1120))

58. Gly-Leu ABC transporters, EC 3.A.1.5.-
   H2O [cytosol_0] + ATP [cytosol_0] + Gly-Leu [extracellular_0] -> ADP [cytosol_0] + Phosphate [cytosol_0] + H+ [cytosol_0] + Gly-Leu [cytosol_0]
   Genes: ((kb|g.24954.CDS.1354 or kb|g.24954.CDS.3442 or kb|g.24954.CDS.2329)) or ((kb|g.24954.CDS.2718 or kb|g.24954.CDS.1638))

59. nonpolar amino acid transporting ATPase, EC 3.6.3.22
   H2O [cytosol_0] + ATP [cytosol_0] + L-Isoleucine [extracellular_0] -> ADP [cytosol_0] + Phosphate [cytosol_0] + H+ [cytosol_0] + L-Isoleucine [cytosol_0]
   Genes: ((kb|g.24954.CDS.3105 or kb|g.24954.CDS.252)) or ((kb|g.24954.CDS.2945 or kb|g.24954.CDS.4631)) or ((kb|g.24954.CDS.197 or kb|g.24954.CDS.3285)) or ((kb|g.24954.CDS.5399 or kb|g.24954.CDS.77)) or ((kb|g.24954.CDS.4618 or kb|g.24954.CDS.432))

60. Biotin ABC transporter
   H2O [cytosol_0] + ATP [cytosol_0] + BIOT [extracellular_0] -> ADP [cytosol_0] + Phosphate [cytosol_0] + H+ [cytosol_0] + BIOT [cytosol_0]
   Genes: kb|g.24954.CDS.906

61. potassium transport out via proton antiport, EC 2.A.37.-.-
   H+ [extracellular_0] + K+ [cytosol_0] <-> H+ [cytosol_0] + K+ [extracellular_0]
   Genes: ((kb|g.24954.CDS.901)) or ((kb|g.24954.CDS.1252 or kb|g.24954.CDS.480))

62. ABC type manganese permease complex, EC 3.6.3.35, 3.A.1.15.-, 7.2.2.c
   H2O [cytosol_0] + ATP [cytosol_0] + Mn2+ [extracellular_0] -> ADP [cytosol_0] + Phosphate [cytosol_0] + Mn2+ [cytosol_0] + H+ [cytosol_0]
   Genes: kb|g.24954.CDS.2285

63. O2 transport via diffusion
   O2 [extracellular_0] <-> O2 [cytosol_0]
   Genes: unknown gene

64. Dipeptide transport via ABC system (gly-glu)
   H2O [cytosol_0] + ATP [cytosol_0] + gly-glu-L [extracellular_0] -> ADP [cytosol_0] + Phosphate [cytosol_0] + H+ [cytosol_0] + gly-glu-L [cytosol_0]
   Genes: ((kb|g.24954.CDS.2329 or kb|g.24954.CDS.3442 or kb|g.24954.CDS.1354)) or ((kb|g.24954.CDS.1638 or kb|g.24954.CDS.2718))

65. methanesulfonate transport via ABC system
   H2O [cytosol_0] + ATP [cytosol_0] + methanesulfonate [extracellular_0] -> ADP [cytosol_0] + Phosphate [cytosol_0] + H+ [cytosol_0] + methanesulfonate [cytosol_0]
   Genes: kb|g.24954.CDS.5291

66. oligopeptide transporting ATPase, EC 3.6.3.23, 3.A.1.5.-
   H2O [cytosol_0] + ATP [cytosol_0] + Ala-Gln [extracellular_0] -> ADP [cytosol_0] + Phosphate [cytosol_0] + H+ [cytosol_0] + Ala-Gln [cytosol_0]
   Genes: ((kb|g.24954.CDS.1354 or kb|g.24954.CDS.3442 or kb|g.24954.CDS.2329)) or ((kb|g.24954.CDS.1638 or kb|g.24954.CDS.2718))

67. ATP phosphohydrolase polar amino acid importing, EC 3.6.3.21, 7.4.2.1
   H2O [cytosol_0] + ATP [cytosol_0] + L-Glutamine [extracellular_0] -> ADP [cytosol_0] + Phosphate [cytosol_0] + L-Glutamine [cytosol_0] + H+ [cytosol_0]
   Genes: kb|g.24954.CDS.3975

68. Dipeptide transport via ABC system (met-ala), EC 3.A.1.5.-
   H2O [cytosol_0] + ATP [cytosol_0] + met-L-ala-L [extracellular_0] -> ADP [cytosol_0] + Phosphate [cytosol_0] + H+ [cytosol_0] + met-L-ala-L [cytosol_0]
   Genes: ((kb|g.24954.CDS.1354 or kb|g.24954.CDS.2329 or kb|g.24954.CDS.3442)) or ((kb|g.24954.CDS.2718 or kb|g.24954.CDS.1638))

69. nonpolar amino acid transporting ATPase, EC 3.6.3.22
   H2O [cytosol_0] + ATP [cytosol_0] + L-Valine [extracellular_0] -> ADP [cytosol_0] + Phosphate [cytosol_0] + H+ [cytosol_0] + L-Valine [cytosol_0]
   Genes: ((kb|g.24954.CDS.3105 or kb|g.24954.CDS.252)) or ((kb|g.24954.CDS.2945 or kb|g.24954.CDS.4631)) or ((kb|g.24954.CDS.197 or kb|g.24954.CDS.3285)) or ((kb|g.24954.CDS.5399 or kb|g.24954.CDS.77)) or ((kb|g.24954.CDS.432 or kb|g.24954.CDS.4618))

70. Dipeptide transport via ABC system (gly-asn), EC 3.A.1.5.-
   H2O [cytosol_0] + ATP [cytosol_0] + gly-asn-L [extracellular_0] -> ADP [cytosol_0] + Phosphate [cytosol_0] + H+ [cytosol_0] + gly-asn-L [cytosol_0]
   Genes: ((kb|g.24954.CDS.3442 or kb|g.24954.CDS.2329 or kb|g.24954.CDS.1354)) or ((kb|g.24954.CDS.2718 or kb|g.24954.CDS.1638))

71. Potassium uptake, EC 1.A.1.-.-
   K+ [extracellular_0] <-> K+ [cytosol_0]
   Genes: kb|g.24954.CDS.2233 or kb|g.24954.CDS.774 or kb|g.24954.CDS.2627

72. oligopeptide transporting ATPase, EC 3.6.3.23, 3.A.1.5.-
   H2O [cytosol_0] + ATP [cytosol_0] + Ala-His [extracellular_0] -> ADP [cytosol_0] + Phosphate [cytosol_0] + H+ [cytosol_0] + Ala-His [cytosol_0]
   Genes: ((kb|g.24954.CDS.1354 or kb|g.24954.CDS.2329 or kb|g.24954.CDS.3442)) or ((kb|g.24954.CDS.2718 or kb|g.24954.CDS.1638))

73. CO2 transporter via diffusion
   CO2 [extracellular_0] <-> CO2 [cytosol_0]
   Genes: unknown gene

74. M-diaminopimelic acid ABC transport, EC 7.4.2.-
   ATP [cytosol_0] + meso-2,6-Diaminopimelate [extracellular_0] + H2O [cytosol_0] -> meso-2,6-Diaminopimelate [cytosol_0] + Phosphate [cytosol_0] + ADP [cytosol_0] + H+ [cytosol_0]
   Genes: unknown gene

75. 4-Hydroxybenzoate transport via proton symport
   H+ [extracellular_0] + 4-Hydroxybenzoate [extracellular_0] -> 4-Hydroxybenzoate [cytosol_0] + H+ [cytosol_0]
   Genes: unknown gene

76. Octadecanoate transport via proton symport
   H+ [extracellular_0] + ocdca [extracellular_0] -> H+ [cytosol_0] + ocdca [cytosol_0]
   Genes: unknown gene

77. Trimetaphosphate transport in via proton symport
   H+ [extracellular_0] + Thiamine phosphate [extracellular_0] -> H+ [cytosol_0] + Thiamine phosphate [cytosol_0]
   Genes: unknown gene

78. folate transport via proton simport
   H+ [extracellular_0] + Folate [extracellular_0] -> H+ [cytosol_0] + Folate [cytosol_0]
   Genes: unknown gene

79. Tetradecanoate transport via proton symport
   Myristic acid [extracellular_0] + H+ [extracellular_0] -> Myristic acid [cytosol_0] + H+ [cytosol_0]
   Genes: unknown gene

80. Copper transport via ABC system
   H2O [cytosol_0] + ATP [cytosol_0] + Cu2+ [extracellular_0] -> ADP [cytosol_0] + Phosphate [cytosol_0] + Cu2+ [cytosol_0] + H+ [cytosol_0]
   Genes: kb|g.24954.CDS.3790 or kb|g.24954.CDS.1826 or kb|g.24954.CDS.211 or kb|g.24954.CDS.1479 or kb|g.24954.CDS.696

81. Copper transporting ATPase, EC 3.6.3.-, 3.6.3.4, 3.A.3.-.-
   H2O [cytosol_0] + ATP [cytosol_0] + Cu2+ [cytosol_0] -> ADP [cytosol_0] + Phosphate [cytosol_0] + Cu2+ [extracellular_0] + H+ [cytosol_0]
   Genes: kb|g.24954.CDS.696 or kb|g.24954.CDS.211 or kb|g.24954.CDS.1479 or kb|g.24954.CDS.3790 or kb|g.24954.CDS.1826

82. Mg2 importing ATPase, EC 3.6.3.2, 7.2.2.m
   H2O [cytosol_0] + ATP [cytosol_0] + Mg [extracellular_0] -> ADP [cytosol_0] + Phosphate [cytosol_0] + H+ [cytosol_0] + Mg [cytosol_0]
   Genes: unknown gene

83. magnesium transport in/out via permease (no H+), EC 1.A.35.-.-
   Mg [cytosol_0] <-> Mg [extracellular_0]
   Genes: kb|g.24954.CDS.3257 or kb|g.24954.CDS.1244

Genes: kb|g.24954.CDS.2481, kb|g.24954.CDS.1479, kb|g.24954.CDS.211, kb|g.24954.CDS.696, kb|g.24954.CDS.3790, kb|g.24954.CDS.1354, kb|g.24954.CDS.3442, kb|g.24954.CDS.2329, kb|g.24954.CDS.2718, kb|g.24954.CDS.1638, kb|g.24954.CDS.4428, kb|g.24954.CDS.1826, kb|g.24954.CDS.5450, kb|g.24954.CDS.5245, kb|g.24954.CDS.5081, kb|g.24954.CDS.252, kb|g.24954.CDS.3105, kb|g.24954.CDS.2945, kb|g.24954.CDS.4631, kb|g.24954.CDS.3285, kb|g.24954.CDS.197, kb|g.24954.CDS.5399, kb|g.24954.CDS.77, kb|g.24954.CDS.432, kb|g.24954.CDS.4618, kb|g.24954.CDS.4210, kb|g.24954.CDS.5291, kb|g.24954.CDS.1085, kb|g.24954.CDS.4611, kb|g.24954.CDS.4927, kb|g.24954.CDS.1421, kb|g.24954.CDS.4621, kb|g.24954.CDS.5277, kb|g.24954.CDS.4010, kb|g.24954.CDS.781, kb|g.24954.CDS.5028, kb|g.24954.CDS.4429, kb|g.24954.CDS.4691, kb|g.24954.CDS.402, kb|g.24954.CDS.4593, kb|g.24954.CDS.4400, kb|g.24954.CDS.5067, kb|g.24954.CDS.198, kb|g.24954.CDS.2343, kb|g.24954.CDS.1808, kb|g.24954.CDS.4272, kb|g.24954.CDS.4121, kb|g.24954.CDS.448, kb|g.24954.CDS.1789, kb|g.24954.CDS.3109, kb|g.24954.CDS.4616, kb|g.24954.CDS.4056, kb|g.24954.CDS.4132, kb|g.24954.CDS.3702, kb|g.24954.CDS.2480, kb|g.24954.CDS.2341, kb|g.24954.CDS.2973, kb|g.24954.CDS.2840, kb|g.24954.CDS.2260, kb|g.24954.CDS.2743, kb|g.24954.CDS.320, kb|g.24954.CDS.84, kb|g.24954.CDS.144, kb|g.24954.CDS.3499, kb|g.24954.CDS.349, kb|g.24954.CDS.4846, kb|g.24954.CDS.3110, kb|g.24954.CDS.1282, kb|g.24954.CDS.3765, kb|g.24954.CDS.5454, kb|g.24954.CDS.3157, kb|g.24954.CDS.1120, kb|g.24954.CDS.3463, kb|g.24954.CDS.1657, kb|g.24954.CDS.5336, kb|g.24954.CDS.5363, kb|g.24954.CDS.3474, kb|g.24954.CDS.4895, kb|g.24954.CDS.2507, kb|g.24954.CDS.1244, kb|g.24954.CDS.3257, kb|g.24954.CDS.1508, kb|g.24954.CDS.3673, kb|g.24954.CDS.3233, kb|g.24954.CDS.3478, kb|g.24954.CDS.5381, kb|g.24954.CDS.3269, kb|g.24954.CDS.3369, kb|g.24954.CDS.3024, kb|g.24954.CDS.906, kb|g.24954.CDS.901, kb|g.24954.CDS.1252, kb|g.24954.CDS.480, kb|g.24954.CDS.2285, kb|g.24954.CDS.3975, kb|g.24954.CDS.2233, kb|g.24954.CDS.774, kb|g.24954.CDS.2627

Subsystem: Transport